Nucleotide sugar metabolism in Streptococcus agalactiae FSL S3 034
Subsystem of AGORA2 Streptococcus agalactiae FSL S3 034, a genome-scale metabolic model of Streptococcus agalactiae FSL S3 034, version 2.01. It holds 4 reactions and 9 genes.

- CDP-3,6-dideoxy-D-glucose ⇌ CDP-3,6-dideoxy-D-mannose in the cytosol. CDP-3,6-dideoxy-D-glucose 2-epimerase, encoded by SAG0019_RS0110390 or WP_000717641.1.
- dTTP + D-Glucose 1-phosphate + H+ → dTDP-glucose(2-) + Diphosphate in the cytosol. Glucose-1-Phosphate Thymidylyltransferase (EC 2.7.7.24), encoded by rfbA [WP_000676112.1] or SAG0019_RS0102970.
- dTDP-glucose(2-) → dTDP-4-dehydro-6-deoxy-alpha-D-glucose(2-) + H2O in the cytosol. DTDPglucose 4, 6-Dehydratase (EC 4.2.1.46), encoded by SAG0019_RS0107890 or WP_000134275.1 or SAG0019_RS0102980.
- ATP + alpha-D-Ribose 5-phosphate ⇌ ADP + H+ + D-Ribose 1,5-bisphosphate in the cytosol. ATP:D-ribose-5-phosphate 1-phosphotransferase, encoded by SAG0019_RS0110885 or QOR44_RS05390 [WP_000068109.1].

Genes: SAG0019_RS0110390, WP_000717641.1, rfbA, SAG0019_RS0102970, SAG0019_RS0110885, QOR44_RS05390, SAG0019_RS0107890, WP_000134275.1, SAG0019_RS0102980